AGORA 1.03 Citrobacter koseri ATCC BAA-895: genome-scale metabolic model of Citrobacter koseri ATCC BAA-895
AGORA reconstructs the metabolism of human gut microbes semi-automatically (Magnusdottir et al. 2017, PMID 27893703).

The model has 1765 reactions, 1321 metabolites and 1229 genes. Metabolites by compartment: cytosol 1138, extracellular space 183.

Subsystems (reactions, genes):
- Glycerophospholipid metabolism: 233, 35
- Transport, extracellular: 231, 249
- Exchange/demand reaction: 208, 105
- Fatty acid synthesis: 135, 14
- Nucleotide interconversion: 77, 43
- Arginine and proline metabolism: 35, 46
- Vitamin B12 metabolism: 35, 24
- Glycolysis/gluconeogenesis: 34, 43
- Cell wall biosynthesis: 33, 21
- Valine, leucine, and isoleucine metabolism: 31, 25
- Lipopolysaccharide biosynthesis: 30, 25
- Pentose phosphate pathway: 28, 31
- Methionine and cysteine metabolism: 28, 29
- Folate metabolism: 28, 22
- Reactions with no subsystem: 28, 71
- Citric acid cycle: 26, 36
- Pyrimidine synthesis: 25, 19
- Ubiquinone and other terpenoid-quinone biosynthesis: 23, 17
- Pyruvate metabolism: 23, 41
- Glycine, serine, alanine, and threonine metabolism: 23, 26
- Pentose and glucuronate interconversions: 20, 24
- NAD metabolism: 20, 16
- Starch and sucrose metabolism: 19, 15
- Peptide metabolism: 18, 9
- Biotin metabolism: 17, 11
- Fructose and mannose metabolism: 17, 16
- Histidine metabolism: 16, 13
- Aminosugar metabolism: 15, 12
- Vitamin B2 metabolism: 14, 13
- Terpenoid backbone biosynthesis: 14, 8
- Glutamate metabolism: 13, 12
- Vitamin B6 metabolism: 13, 14
- Purine synthesis: 13, 12
- Fatty acid oxidation: 12, 12
- Pyrimidine catabolism: 12, 7
- Tryptophan metabolism: 11, 12
- CoA synthesis: 11, 11
- Thiamine metabolism: 11, 8
- Phenylalanine metabolism: 11, 15
- Glyoxylate and dicarboxylate metabolism: 11, 20
- Propanoate metabolism: 10, 19
- Purine catabolism: 10, 11
- Alanine and aspartate metabolism: 10, 19
- Sulfur metabolism: 10, 10
- Heme synthesis: 9, 9
- Lysine metabolism: 9, 9
- Galactose metabolism: 9, 9
- Ascorbate and aldarate metabolism: 8, 7
- Inositol phosphate metabolism: 8, 5
- Glutathione metabolism: 8, 15
- Nitrogen metabolism: 8, 17
- Butanoate metabolism: 7, 10
- Urea cycle: 7, 8
- Tyrosine metabolism: 6, 2
- Others: 5, 11
- Unassigned: 5, 3
- Nucleotide salvage pathway: 4, 4
- Oxidative phosphorylation: 3, 2
- Tetrahydrobiopterin metabolism: 3, 3
- Cholesterol metabolism: 3, 2
- ROS detoxification: 3, 6
- beta-Alanine metabolism: 2, 2
- Miscellaneous: 2, 2
- Biosynthesis of siderophore group nonribosomal peptides: 2, 2
- Nucleotide sugar metabolism: 2, 2
- tRNA Charging: 2, 2
- Aminobenzoate degradation: 1, 1
- Methane metabolism: 1, 0
- C5-Branched dibasic acid metabolism: 1, 0
- Benzoate degradation: 1, 1
- Squalene and cholesterol synthesis: 1, 1
- Lipoate metabolism: 1, 2
- Selenoamino acid metabolism: 1, 1
- Naphthalene degradation: 1, 2

Biomass reaction biomass345: 0.0030965 10-Formyltetrahydrofolate + 0.0030965 2-Demethylmenaquinone 8 + 0.0030965 5-Methyltetrahydrofolate + 0.0030965 acyl carrier protein + 0.025011 Peptidoglycan polymer (n subunits) + 0.0030965 Adenosylcobalamin + 0.42793 L-alanine + 0.0030965 S-Adenosyl-L-methionine + 0.2467 L-argininium(1+) + 0.20083 L-asparagine + 0.20083 L-aspartate(1-) + 40.1102 ATP + 0.0030965 calcium(2+) + 0.0030965 Chloride + 0.010648 cardiolipin (tetraoctadecanoyl, n-C18:0) + 0.010648 cardiolipin (14-methyl-hexadecanoyl, anteiso-C17) + 0.010648 cardiolipin (15-methyl-hexadecanoyl, iso-C17) + 0.0030965 Coenzyme A + 0.0030965 Co2+ + 0.025011 core oligosaccharide lipid A + 0.084104 CTP + 0.0030965 Cu2+ + 0.076146 L-cysteine + 0.016021 dATP + 0.016021 dCTP + 0.016021 dGTP + DNA replication + 0.016021 dTTP + 0.0030965 Flavin adenine dinucleotide oxidized + 0.0030965 Fe2+ + 0.0030965 Fe3+ + 0.21909 L-glutamine + 0.21909 L-glutamate(1-) + 0.50987 Glycine + 0.0030965 Reduced glutathione + 0.13541 GTP + 35.5403 Water + 0.079264 L-histidine + 0.2418 L-isoleucine + 0.0030965 potassium + 0.37539 L-leucine + 0.28544 L-lysinium(1+) + 0.1278 L-methionine + 0.0030965 magnesium + 0.0030965 Mn2+ + 0.0030965 Menaquinone 8 + 0.0030965 Nicotinamide adenine dinucleotide + 0.0030965 Nicotinamide adenine dinucleotide phosphate + 0.010648 phosphatidylethanolamine (dioctadecanoyl, n-C18:0) + 0.010648 Phosphatidylethanolamine (14-methyl-hexadecanoyl, anteiso-C17) + 0.010648 Phosphatidylethanolamine (15-methyl-hexadecanoyl, iso-C17) + 0.010648 Phosphatidylglycerol (dioctadecanoyl, n-C18:0) + 0.010648 Phosphatidylglycerol (14-methyl-hexadecanoyl, anteiso-C17) + 0.010648 Phosphatidylglycerol (15-methyl-hexadecanoyl, iso-C17) + 0.15452 L-phenylalanine + 0.0030965 Protoheme + 0.18435 L-proline + Protein biosynthesis + 0.0030965 Putrescine + 0.0030965 Pyridoxal 5-phosphate + 0.0030965 Ubiquinone-8 + 0.0030965 Riboflavin + RNA transcription + 0.17946 L-serine + 0.0030965 Siroheme + 0.0030965 sulfate + 0.0030965 Spermidine + 0.0030965 5,6,7,8-Tetrahydrofolate + 0.0030965 Thiamine diphosphate + 0.21107 L-threonine + 0.047202 L-tryptophan + 0.12068 L-tyrosine + 0.025011 Undecaprenyl diphosphate + 0.090832 UTP + 0.35223 L-valine + 0.0030965 Zinc => 0.025011 Peptidoglycan polymer (n-1 subunits) + 40 ADP + 0.0030965 apoprotein + Produced biomass + 0.0030965 Cobinamide + 0.0030965 5,6-Dimethylbenzimidazole + 40 proton + 39.9969 hydrogenphosphate + 0.4846 Diphosphate